One subsystem of 2775506928_genes (wtscott31/megasphaera-mjr8396c-gem), a genome-scale metabolic model of Megasphaera sp. MJR8396C: 13 reactions and 3 genes.

reaction | equation | compartment | EC | gene rule | PMID
Adenosine aminohydrolase | H2O + H+ + Adenosine -> NH3 + Inosine | cytosol | 3.5.4.4 | - | -
inosine:phosphate alpha-D-ribosyltransferase | Phosphate + Inosine <-> Ribose 1-phosphate + HYXN | cytosol | 2.4.2.1 | 2776382873 or 2776383271 | -
Deoxyinosine:orthophosphate ribosyltransferase | Phosphate + Deoxyinosine <-> HYXN + deoxyribose-1-phosphate | cytosol | 2.4.2.2, 2.4.2.4 | 2776381847 or 2776382873 or 2776383271 | -
Deoxyguanosine:orthophosphate ribosyltransferase | Phosphate + Deoxyguanosine <-> Guanine + deoxyribose-1-phosphate | cytosol | 2.4.2.2, 2.4.2.4 | 2776381847 or 2776382873 or 2776383271 | -
guanosine:phosphate alpha-D-ribosyltransferase | Phosphate + Guanosine <-> Ribose 1-phosphate + Guanine | cytosol | 2.4.2.1 | 2776382873 or 2776383271 | -
Adenosine:phosphate alpha-D-ribosyltransferase | Phosphate + Adenosine <-> Adenine + Ribose 1-phosphate | cytosol | 2.4.2.1 | 2776382873 or 2776383271 | -
Deoxyadenosine:orthophosphate ribosyltransferase | Phosphate + Deoxyadenosine <-> Adenine + deoxyribose-1-phosphate | cytosol | 2.4.2.1 | 2776382873 or 2776383271 | -
deoxyuridine:orthophosphate 2-deoxy-D-ribosyltransferase | Phosphate + Deoxyuridine <-> Uracil + deoxyribose-1-phosphate | cytosol | 2.4.2.2, 2.4.2.4 | 2776381847 or 2776382873 or 2776383271 | -
purine-nucleoside:phosphate ribosyltransferase | Phosphate + Nebularine <-> Ribose 1-phosphate + Purine | cytosol | 2.4.2.1 | 2776382873 or 2776383271 | -
N-Ribosylnicotinamide:orthophosphate ribosyltransferase | Phosphate + N-Ribosylnicotinamide -> H+ + Ribose 1-phosphate + Nicotinamide | cytosol | 2.4.2.1 | 2776382873 or 2776383271 | -
Nicotinate D-ribonucleoside:orthophosphate ribosyltransferase | Phosphate + Nicotinate D-ribonucleoside -> H+ + Ribose 1-phosphate + Niacin | cytosol | 2.4.2.1 | 2776382873 or 2776383271 | -
Xanthosine:orthophosphate ribosyltransferase | Phosphate + Xanthosine -> Ribose 1-phosphate + XAN | cytosol | 2.4.2.1 | 2776382873 or 2776383271 | -
Deoxyadenosine aminohydrolase | H2O + H+ + Deoxyadenosine -> NH3 + Deoxyinosine | cytosol | 3.5.4.4 | - | -

Genes: 2776382873, 2776383271, 2776381847

Subsystem: adenosine nucleotides degradation II